One subsystem of Methanococcus_maripaludis_S2_SEED_model (marichards/methanococcus), a genome-scale metabolic model of Methanococcus maripaludis S2: 14 reactions and 10 genes.
The model file names no subsystems; reactions are grouped by the subsystem or pathway that their identifiers have in BiGG, VMH, KEGG or MetaCyc, so a group may be only a fragment of its pathway.

1. 3-Carboxy-3-hydroxy-4-methylpentanoate 3-methyl-2-oxobutanoate-lyase, EC 4.1.3.12
   3-Methyl-2-oxobutanoate + Acetyl-CoA + H2O -> 2-Isopropylmalate + CoA + H+  (cytosol_0)
   Genes: kb|g.575.peg.1063

2. 2-Isopropylmalate hydro-lyase, EC 4.2.1.33
   2-Isopropylmalate <-> 2-Isopropylmaleate + H2O  (cytosol_0)
   Genes: kb|g.575.peg.136 or kb|g.575.peg.1149

3. 3-Isopropylmalate hydro-lyase, EC 4.2.1.33
   3-Isopropylmalate <-> 2-Isopropylmaleate + H2O  (cytosol_0)
   Genes: kb|g.575.peg.1149 and kb|g.575.peg.136

4. 2 3 Dihydroxy 3 methylpentanoate hydro lyase, EC 4.2.1.9
   2,3-Dihydroxy-3-methylvalerate -> 3MOP + H2O  (cytosol_0)
   Genes: kb|g.575.peg.318

5. 3-Isopropylmalate:NAD+ oxidoreductase, EC 1.1.1.85
   NAD + 3-Isopropylmalate <-> NADH + 2-isopropyl-3-oxosuccinate + H+  (cytosol_0)
   Genes: kb|g.575.peg.539

6. 2-Oxo-4-methyl-3-carboxypentanoate decarboxylation
   2-isopropyl-3-oxosuccinate + H+ -> 4MOP + CO2  (cytosol_0)
   Genes: unknown gene

7. 2 3 Dihydroxy 3 methylpentanoate NADP oxidoreductase, EC 1.1.1.86
   NADP + 2,3-Dihydroxy-3-methylvalerate <-> (R)-3-Hydroxy-3-methyl-2-oxopentanoate + NADPH + H+  (cytosol_0)
   Genes: kb|g.575.peg.654

8. (S)-2-Aceto-2-hydroxybutanoate:NADP+ oxidoreductase (isomerizing), EC 5.4.99.3
   2-Aceto-2-hydroxybutanoate <-> (R)-3-Hydroxy-3-methyl-2-oxopentanoate  (cytosol_0)
   Genes: kb|g.575.peg.654

9. 2 3 Dihydroxy 3 methylbutanoate NADP oxidoreductase, EC 1.1.1.86
   NADP + 2,3-Dihydroxy-isovalerate <-> NADPH + H+ + 2-Oxo-3-hydroxyisovalerate  (cytosol_0)
   Genes: kb|g.575.peg.654

10. Citramalate_synthase, EC 2.3.1.182
   Pyruvate + Acetyl-CoA + H2O -> CoA + H+ + Citramalate  (cytosol_0)
   Genes: kb|g.575.peg.1018

11. 2 Methylmalate hydro lyase, EC 4.2.1.35
   Citramalate <-> H2O + Citraconate  (cytosol_0)
   Genes: kb|g.575.peg.1149

12. Isopropylmalate_isomerase
   H2O + 2 H+ + Citraconate <-> D-erythro-3-Methylmalate + H2  (cytosol_0)
   Genes: kb|g.575.peg.1480

13. Methylmalate_dehydrogenase, EC 1.1.1.85
   D-erythro-3-Methylmalate + NAD + H2 <-> 2-Oxobutyrate + NADH + 2 H+ + CO2  (cytosol_0)
   Genes: kb|g.575.peg.539

14. 2-aceto-2-hydroxybutanoate synthase, EC 4.1.3.18
   2-Oxobutyrate + Pyruvate + H+ -> 2-Aceto-2-hydroxybutanoate + CO2  (cytosol_0)
   Genes: kb|g.575.peg.650 or kb|g.575.peg.651

Subsystem: Valine, leucine and isoleucine biosynthesis